Pseudomonas aeruginosa UCBPP-PA14 (sidrho/Capstone-modeling): Arginine and proline metabolism
Organism: Pseudomonas aeruginosa UCBPP-PA14
29 reactions and 27 genes.

1. Pyrroline-5-carboxylate reductase (rxn00931), EC 1.5.1.2
   NADP + L-Proline <-> NADPH + 2 H+ + 1-Pyrroline-5-carboxylate  (cytosol)
   Genes: proC
   Note: *PY 06/11/14 Changed products from 1 H+ to 2 H+ to fix mass imbalance.

2. Proline dehydrogenase (rxn13895), EC 1.2.1.88
   H2O + FAD + L-Proline <-> L-Glutamate5-semialdehyde + FADH2  (cytosol)
   Genes: putA
   Note: *ASB 03/25/14 - KEGG uses NAD instead of FAD

3. PUTA3 (rxn00183), EC 1.2.1.88, 1.5.1.12
   H2O + NAD + L-Glutamate5-semialdehyde -> NADH + L-Glutamate + 2 H+  (cytosol)
   Genes: putA

4. Putrescine Transaminase (rxn00856), EC 2.6.1.29, 2.6.1.82
   2-Oxoglutarate + Putrescine <-> L-Glutamate + 4-Aminobutanal  (cytosol)
   Genes: spuC

5. Acetylornithine transaminase (rxn01637), EC 2.6.1.11
   2-Oxoglutarate + N-Acetylornithine <-> L-Glutamate + 2-Acetamido-5-oxopentanoate  (cytosol)
   Genes: aruC

6. ornithine transaminase (rxn00467), EC 2.6.1.13
   2-Oxoglutarate + Ornithine <-> L-Glutamate + L-Glutamate5-semialdehyde  (cytosol)
   Genes: aruC

7. Succinylglutamate desuccinylase (rxn00291), EC 3.5.1.96
   H2O + N-Succinyl-L-glutamate <-> L-Glutamate + Succinate  (cytosol)
   Genes: aruE

8. ornithine transacetylase (rxn01636), EC 2.3.1.35
   L-Glutamate + N-Acetylornithine <-> Ornithine + N-Acetyl-L-glutamate  (cytosol)
   Genes: argJ

9. ornithine carbamoyltransferase (rxn01019), EC 2.1.3.3
   Ornithine + Carbamoylphosphate -> Phosphate + 2 H+ + Citrulline  (cytosol)
   Genes: argF or arcB

10. argininosuccinate synthase (rxn01434), EC 6.3.4.5
   ATP + L-Aspartate + Citrulline <-> PPi + AMP + L-Argininosuccinate + H+  (cytosol)
   Genes: argG

11. argininosuccinate lyase (rxn00802), EC 4.3.2.1
   L-Argininosuccinate <-> L-Arginine + Fumarate  (cytosol)
   Genes: argH

12. arginase (rxn00394), EC 3.5.3.1
   H2O + L-Arginine -> Ornithine + Urea  (cytosol)
   Genes: gbuA or speB1 or hutG

13. arginine deiminase (rxn00395), EC 3.5.3.6
   H2O + L-Arginine -> NH3 + Citrulline  (cytosol)
   Genes: arcA

14. Arginine succinyltransferase (rxn00601), EC 2.3.1.109
   L-Arginine + Succinyl-CoA -> CoA + H+ + N2-Succinyl-L-arginine  (cytosol)
   Genes: aruG and aruF
   Note: *JAB 01/16/15 - virulence related aru operon in PA14

15. succinylarginine dihydrolase (rxn02927), EC 3.5.3.-
   2 H2O + 2 H+ + N2-Succinyl-L-arginine -> CO2 + 2 NH3 + N2-Succinyl-L-ornithine  (cytosol)
   Genes: aruB
   Note: *JAB 01/16/15 - virulence related aru operon in PA14

16. Succinylornithine transaminase (rxn02944), EC 2.6.1.-, 2.6.1.81
   2-Oxoglutarate + N2-Succinyl-L-ornithine <-> L-Glutamate + N-Succinyl-L-glutamate 5-semialdehyde  (cytosol)
   Genes: aruC
   Note: *JAB 01/16/15 - virulence related aru operon in PA14

17. L-Glutamate:NAD+ oxidoreductase (deaminating) (rxn00182), EC 1.4.1.2
   H2O + NAD + L-Glutamate <-> NADH + NH3 + 2-Oxoglutarate + H+  (cytosol)
   Genes: gdhB

18. Succinylglutamic semialdehyde dehydrogenase (rxn03422), EC 1.2.1.-, 1.2.1.71
   H2O + NAD + N-Succinyl-L-glutamate 5-semialdehyde -> NADH + 2 H+ + N-Succinyl-L-glutamate  (cytosol)
   Genes: aruG
   Note: *JAB 01/16/15 - virulence related aru operon in PA14

19. Acetylglutamate kinase (rxn01917), EC 2.7.2.8
   ATP + H+ + N-Acetyl-L-glutamate <-> ADP + n-acetylglutamyl-phosphate  (cytosol)
   Genes: argB

20. N-acetylornithine deacetylase (rxn08968)
   H2O + 2-Acetamido-5-oxopentanoate <-> Acetate + L-Glutamate5-semialdehyde  (cytosol)
   Genes: argE
   Note: *ASB 03/25/14 - tentative subsystem assignment

21. Aminobutyraldehyde dehydrogenase (rxn01851), EC 1.2.1.19, 1.2.1.3
   H2O + NAD + 4-Aminobutanal -> NADH + 2 H+ + GABA  (cytosol)
   Genes: aldH or aldH
   Note: *JAB 06/25/14 - cofactor usage matches MetaCyc

22. 1-pyrroline dehydrogenase (rxn13788), EC 1.2.1.19
   2 H2O + NAD + 1-Pyrroline <-> NADH + 2 H+ + GABA  (cytosol)
   Genes: betB
   Note: *ASB 03/28/14 - tentative subsystem assignment

23. Spermidine dehydrogenase (rxn13906), EC 1.5.99.6
   H2O + FAD + Spermidine <-> 4-Aminobutanal + 1,3-Propanediamine + FADH2  (cytosol)
   Genes: PA14_16360
   Note: *ASB 03/24/14 - tentative subsystem assignment

24. 4-aminobutanoate cyclization reaction (rxn05118), EC 2.6.1.82
   4-Aminobutanal <-> H2O + 1-Pyrroline  (cytosol)
   Note: *PY 06/11/2014 Added H+ to products to fix mass imbalance.

25. Agmatinase (rxn00858), EC 3.5.3.11
   H2O + Agmatine -> Urea + Putrescine  (cytosol)
   Genes: speB1 or gbuA

26. agmatine deiminase (rxn01029), EC 3.5.3.12
   H2O + Agmatine -> NH3 + N-Carbamoylputrescine  (cytosol)
   Genes: aguA

27. N-Carbamoylputrescine amidohydrolase (rxn00853), EC 3.5.1.53
   H2O + 2 H+ + N-Carbamoylputrescine -> CO2 + NH3 + Putrescine  (cytosol)
   Genes: aguB or PA14_48470
   Note: *JAB 12/3/2014 - added PA14 gene dupe

28. GUDBUTNAH (rxn01462), EC 3.5.3.7
   H2O + 4-Guanidinobutanoate -> Urea + GABA  (cytosol)
   Genes: gbuA

29. Carbamate kinase (rxn00114), EC 2.7.2.2
   ATP + CO2 + NH3 <-> ADP + H+ + Carbamoylphosphate  (cytosol)
   Genes: arcC

Genes: aldH, proC, putA, PA14_16360, betB, speB1, gbuA, hutG, argF, arcB, aguA, aguB, PA14_48470, spuC, aruC, aruE, argG, argJ, arcA, arcC, argE, argH, argB, aruG, aruF, aruB, gdhB